# Teichoic acid biosynthesis - Rhizobium sp. Y9
KEGG pathway rhiy00552
Organism: Rhizobium sp. Y9 (Prokaryotes > Bacteria > Alphaproteobacteria > Rhizobium)
Derived from the reference map by orthology, which does not show that the pathway is active here.
Only part of this genome's gene assignments is listed here.
Class: Metabolism > Glycan biosynthesis and metabolism

Reactions
- di-trans,poly-cis-Undecaprenyl diphosphate => di-trans,poly-cis-Undecaprenyl phosphate. di-trans,poly-cis-Undecaprenyl diphosphate + H2O <=> di-trans,poly-cis-Undecaprenyl phosphate + Orthophosphate (R05627, EC 3.6.1.27). Catalysed by undecaprenyl-diphosphatase: BLX90_03275, BLX90_13015.
- UDP-N-acetyl-D-glucosamine + di-trans,poly-cis-Undecaprenyl phosphate => N-Acetyl-alpha-D-glucosaminyl-diphospho-ditrans,octacis-undecaprenol. UDP-N-acetyl-D-glucosamine + di-trans,poly-cis-Undecaprenyl phosphate <=> N-Acetyl-alpha-D-glucosaminyl-diphospho-ditrans,octacis-undecaprenol + UMP (R12859, EC 2.7.8.33). Catalysed by UDP-GlcNAc:undecaprenyl-phosphate/decaprenyl-phosphate GlcNAc-1-phosphate transferase: BLX90_23475.
- N-Acetyl-alpha-D-glucosaminyl-diphospho-ditrans,octacis-undecaprenol + UDP-N-acetyl-D-mannosamine => N-Acetyl-beta-D-mannosaminyl-(1->4)-N-acetyl-alpha-D-glucosaminyl-diphospho-ditrans,octacis-undecaprenol. UDP-N-acetyl-D-mannosamine + N-Acetyl-alpha-D-glucosaminyl-diphospho-ditrans,octacis-undecaprenol <=> N-Acetyl-beta-D-mannosaminyl-(1->4)-N-acetyl-alpha-D-glucosaminyl-diphospho-ditrans,octacis-undecaprenol + UDP (R06129, EC 2.4.1.187). Catalysed by N-acetylglucosaminyldiphosphoundecaprenol N-acetyl-beta-D-mannosaminyltransferase: BLX90_09345.
